One subsystem of 272947.5 (emmamglass/PATHGENN), a genome-scale metabolic model of Rickettsia prowazekii str. Madrid E: 7 reactions and 6 genes.
The model file names no subsystems; reactions are grouped by the subsystem or pathway that their identifiers have in BiGG, VMH, KEGG or MetaCyc, so a group may be only a fragment of its pathway.
Gene identifiers with a prefix, such as rpr:RP376, appear to be sequence matches in KEGG and can belong to other species.

1. (R)-2-hydroxyacid:NAD+ oxidoreductase, EC 1.1.1.272, 1.1.1.337
   (2R)-3-Sulfolactate + NAD <-> NADH + H+ + 3-Sulfopyruvate  (cytosol)
   Genes: rpr:RP376

2. L-Cysteate:2-oxoglutarate aminotransferase, EC 2.6.1.1
   L-Cysteate + 2-Oxoglutarate <-> 3-Sulfopyruvate + L-Glutamate  (cytosol)
   Genes: rpr:RP091

3. 3-Sulfino-L-Alanine:2-Oxoglutarate Aminotransferase, EC 2.6.1.1
   3-Sulfinoalanine + 2-Oxoglutarate <-> 3-Sulfinopyruvate + L-Glutamate  (cytosol)
   Genes: rpr:RP091

4. CGT, EC 2.6.1.1, 2.6.1.3
   Mercaptopyruvate + L-Glutamate <-> 2-Oxoglutarate + L-Cysteine  (cytosol)
   Genes: rpr:RP091

5. 5-Methyltetrahydrofolate:L-homocysteine S-methyltransferase, EC 2.1.1.13
   Homocysteine + 5-Methyltetrahydrofolate <-> L-Methionine + Tetrahydrofolate  (cytosol)
   Genes: daa:AKL17_2636

6. Methionine Adenosyltransferase, EC 2.5.1.6
   H2O + ATP + L-Methionine -> Phosphate + PPi + S-Adenosyl-L-methionine + H+  (cytosol)
   Genes: rpn:H374_2690 or rpo:MA1_03760

7. DNA (cytosine-5-)-methyltransferase, EC 2.1.1.37
   DNA cytosine + S-Adenosyl-L-methionine <-> DNA 5-methylcytosine + S-Adenosyl-homocysteine + H+  (cytosol)
   Genes: ank:AnaeK_3948

Genes: rpr:RP091, rpr:RP376, rpn:H374_2690, rpo:MA1_03760, ank:AnaeK_3948, daa:AKL17_2636

Subsystem: Cysteine and methionine metabolism